HOP_92_Zielinski_2017_core (PhysiCelldFBA/dfba_sbml_models): Pentose phosphate pathway
Organism: Homo sapiens
8 reactions and 9 genes.
The model file names no subsystems; reactions are grouped by the subsystem or pathway that their identifiers have in BiGG, VMH, KEGG or MetaCyc, so a group may be only a fragment of its pathway.

1. glucose 6-phosphate dehydrogenase (G6PDH2r), EC 1.1.1.363, 1.1.1.49
   D-Glucose 6-phosphate + NADP+ => 6-phospho-D-glucono-1,5-lactone + H+ + NADPH  (cytosol)
   Genes: G6PD

2. 6-phosphogluconolactonase (PGL), EC 3.1.1.31
   6-phospho-D-glucono-1,5-lactone + H2O => 6-Phospho-D-gluconate + H+  (cytosol)
   Genes: PGLS

3. Phosphogluconate Dehydrogenase (GNDc)
   3 6-Phospho-D-gluconate + 3 NADP+ => 3 CO2 + 3 NADPH + 3 D-Ribulose 5-phosphate  (cytosol)
   Genes: PGD

4. ribulose 5-phosphate 3-epimerase (RPE), EC 5.1.3.1
   D-Ribulose 5-phosphate <=> D-Xylulose 5-phosphate  (cytosol)
   Genes: RPE or RPE

5. transketolase (TKT1), EC 2.2.1.1
   alpha-D-Ribose 5-phosphate + D-Xylulose 5-phosphate <=> Glyceraldehyde 3-phosphate + Sedoheptulose 7-phosphate  (cytosol)
   Genes: TKT or TKTL1 or TKTL2

6. transaldolase (TALA), EC 2.2.1.2
   Glyceraldehyde 3-phosphate + Sedoheptulose 7-phosphate <=> D-Erythrose 4-phosphate + D-Fructose 6-phosphate  (cytosol)
   Genes: TALDO1

7. transketolase (TKT2), EC 2.2.1.1
   D-Erythrose 4-phosphate + D-Xylulose 5-phosphate <=> D-Fructose 6-phosphate + Glyceraldehyde 3-phosphate  (cytosol)
   Genes: TKT or TKTL1 or TKTL2

8. ribose-5-phosphate isomerase (RPI), EC 5.3.1.6
   alpha-D-Ribose 5-phosphate <=> D-Ribulose 5-phosphate  (cytosol)
   Genes: RPIA